98671.20 (emmamglass/ProbioticsAndWomensHealth): Glycolysis / Gluconeogenesis
Organism: Pseudoglutamicibacter albus
24 reactions and 40 genes.
The model file names no subsystems; reactions are grouped by the subsystem or pathway that their identifiers have in BiGG, VMH, KEGG or MetaCyc, so a group may be only a fragment of its pathway.
Gene identifiers with a prefix, such as mac:MA_1652, appear to be sequence matches in KEGG and can belong to other species.

1. Enzyme N6-(Dihydrolipoyl)Lysine:Nad+ Oxidoreductase; Dihydrolipoyl Dehydrogenase, EC 1.8.1.4
   Dihydrolipoamide-E + NAD <=> Enzyme N6-(lipoyl)lysine + NADH + H+  (cytosol)
   Genes: mac:MA_1652 or dru:Desru_3401 or gcr:GcLGCM259_1815

2. 3-PGK, EC 2.7.2.3
   3-Phosphoglycerate + ATP <=> 1,3-Bisphospho-D-glycerate + ADP  (cytosol)
   Genes: dsd:GD606_04755 or nae:BHE16_03155

3. 3-phosphoglyceraldehyde dehydrogenase, EC 1.2.1.12, 1.2.1.59
   NAD + Phosphate + Glyceraldehyde3-phosphate <=> NADH + H+ + 1,3-Bisphospho-D-glycerate  (cytosol)
   Genes: gcr:GcLGCM259_1348

4. Itp:Oxaloacetate Carboxy-Lyase (Adding Itp; Phosphoenolpyruvate-Forming), EC 4.1.1.32
   Oxaloacetate + ITP => CO2 + Phosphoenolpyruvate + IDP  (cytosol)
   Genes: nae:BHE16_06325 or mmar:MODMU_2911

5. 14-3-2-protein, EC 4.2.1.11
   2-Phospho-D-glycerate <=> H2O + Phosphoenolpyruvate  (cytosol)
   Genes: aru:ASPU41_11045

6. Gtp:Oxaloacetate Carboxy-Lyase (Adding Gtp;Phosphoenolpyruvate-Forming), EC 4.1.1.32
   Oxaloacetate + GTP <=> CO2 + GDP + Phosphoenolpyruvate  (cytosol)
   Genes: nae:BHE16_06325 or mmar:MODMU_2911

7. ATP:pyruvate 2-O-phosphotransferase, EC 2.7.1.40
   ADP + Phosphoenolpyruvate + H+ <=> ATP + Pyruvate  (cytosol)
   Genes: nae:BHE16_00935

8. pyruvate dehydrogenase E1 component alpha subunit, EC 1.2.4.1, 2.2.1.6, 4.1.1.1
   Pyruvate + TPP + H+ => 2-Hydroxyethyl-ThPP + CO2  (cytosol)
   Genes: glu:F0M17_11950 or nae:BHE16_01870 or kfv:AS188_05140 or arl:AFL94_04985 or arq:BWQ92_11030 or nae:BHE16_01420 or aai:AARI_28710 or mlu:Mlut_21480 or arth:C3B78_12255

9. 2-(alpha-Hydroxyethyl)thiamine diphosphate:lipoamide, EC 1.2.4.1
   Lipoamide + 2-Hydroxyethyl-ThPP <=> TPP + S-Acetyldihydrolipoamide  (cytosol)
   Genes: glu:F0M17_11950 or nae:BHE16_01870 or kfv:AS188_05140 or arq:BWQ92_11030 or aai:AARI_28710

10. DIHYDLIPACETRANS-RXN, EC 2.3.1.12
   Acetyl-CoA + Dihydrolipoamide <=> CoA + S-Acetyldihydrolipoamide  (cytosol)
   Genes: aai:AARI_28690 or arn:CGK93_17800

11. 1,6-Diphosphofructose aldolase, EC 4.1.2.13
   1,6-di-O-phosphonato-beta-D-fructofuranose <=> Glycerone-phosphate + Glyceraldehyde3-phosphate  (cytosol)
   Genes: cig:E7741_00675

12. Triosephosphate Isomerase, EC 5.3.1.1
   Glyceraldehyde3-phosphate <=> Glycerone-phosphate  (cytosol)
   Genes: artp:E5206_13095

13. 2-Phospho-D-glycerate 2,3-phosphomutase, EC 5.4.2.1, 5.4.2.11, 5.4.2.12
   3-Phosphoglycerate <=> 2-Phospho-D-glycerate  (cytosol)
   Genes: ccap:AES38_08275 or krh:KRH_18770 or oca:OCAR_4423

14. ATP:alpha-D-glucose 6-phosphotransferase, EC 2.7.1.1, 2.7.1.2
   ATP + ALPHA-D-GLUCOSE <=> ADP + H+ + 6-O-phosphonato-alpha-D-glucopyranose  (cytosol)
   Genes: art:Arth_0580

15. RXN-6182, EC 5.3.1.9
   6-O-phosphonato-alpha-D-glucopyranose <=> 6-O-phosphonato-beta-D-fructofuranose  (cytosol)
   Genes: kfv:AS188_09660

16. D-fructose 1,6-diphosphatase, EC 3.1.3.11
   H2O + 1,6-di-O-phosphonato-beta-D-fructofuranose <=> Phosphate + 6-O-phosphonato-beta-D-fructofuranose  (cytosol)
   Genes: arl:AFL94_03640

17. Glucokinase, EC 2.7.1.1, 2.7.1.2
   ATP + beta-D-Glucose <=> ADP + H+ + beta-D-Glucose 6-phosphate  (cytosol)
   Genes: art:Arth_0580

18. Glucose-6-Phosphate Isomerase, EC 5.1.3.15, 5.3.1.9
   D-glucose-6-phosphate <=> beta-D-Glucose 6-phosphate  (cytosol)
   Genes: kfv:AS188_09660

19. Glucose-6-Phosphate Isomerase, EC 5.3.1.9
   beta-D-Glucose 6-phosphate <=> D-fructose-6-phosphate  (cytosol)
   Genes: kfv:AS188_09660

20. ALCOHOL-DEHYDROG-RXN, EC 1.1.1.1, 1.1.1.71
   Ethanol + NAD <=> NADH + H+ + Acetaldehyde  (cytosol)
   Genes: hya:HY04AAS1_1631

21. Aldehyde Dehydrogenase, Putative (Aldh), EC 1.2.1.3, 1.2.1.5
   Acetaldehyde + H2O + NAD <=> NADH + Acetate + 2 H+  (cytosol)
   Genes: cgt:cgR_2330 or bme:BMEII0141 or nae:BHE16_07920

22. Acetyl-Coa Synthetase, EC 6.2.1.1
   ATP + CoA + Acetate => PPi + AMP + Acetyl-CoA + H+  (cytosol)
   Genes: cig:E7741_03255 or artp:E5206_01240 or bly:A2T55_03950 or mhd:Marky_1817 or gar:AOZ07_01720

23. Acetate--Coa Ligase (Adp-Forming), EC 6.2.1.13
   ATP + CoA + Acetate <=> ADP + Phosphate + Acetyl-CoA  (cytosol)
   Genes: mez:Mtc_1391

24. Phosphoglucomutase, EC 5.4.2.2, 5.4.2.5
   Glucose-1-phosphate <=> D-glucose-6-phosphate  (cytosol)
   Genes: salx:SALLE_v1c03860